Cardiolipin Biosynthesis CL(i-14:0/15:0/18:0/a-25:0) (PW317817)

Organism: Mus musculus
Category: Metabolic
Propagated by homology from PW234767

Reactions among these elements
1. Dihydroxyacetone phosphate + NADH => Glycerol 3-phosphate + NAD; catalysed by Glycerol-3-phosphate dehydrogenase [NAD(+)], cytoplasmic (Gpd1)
2. Isotetradecanoyl-CoA + Glycerol 3-phosphate => Coenzyme A + LysoPA(i-14:0/0:0); catalysed by Glycerol-3-phosphate acyltransferase

Proteins
Glycerol-3-phosphate dehydrogenase [NAD(+)], cytoplasmic (Gpd1, P13707); Glycerol-3-phosphate dehydrogenase [NAD(+)], cytoplasmic (Gpd1, Q5DTS5); 1-Acyl-sn-glycerol-3-phosphate acyltransferase epsilon (Agpat5, Q9D1E8); 1-acyl-sn-glycerol-3-phosphate acyltransferase epsilon (Agpat5, Q8CGN6); Phosphatidate cytidylyltransferase 2 (Cds2, Q99L43); Phosphatidate cytidylyltransferase 2 (Cds2, Q6NSU1); CDP-diacylglycerol--glycerol-3-phosphate 3-phosphatidyltransferase, mitochondrial (Pgs1, Q8BHF7); CDP-diacylglycerol--glycerol-3-phosphate 3-phosphatidyltransferase, mitochondrial (Pgs1, Q8R4R7); Phosphatidylglycerophosphatase and protein-tyrosine phosphatase 1 (Ptpmt1, Q66GT5); Phosphatidylglycerophosphatase and protein-tyrosine phosphatase 1 (Ptpmt1, Q9D622); Glycerol-3-phosphate acyltransferase; Cardiolipin synthase

Genes in the diagram
Gpam, Crls1

Metabolites
Coenzyme A; Cytidine monophosphate; Cytidine triphosphate; Dihydroxyacetone phosphate; Glycerol 3-phosphate; Hydrogen Ion; Isotetradecanoyl-CoA; LysoPA(i-14:0/0:0); NAD; NADH; Pentadecanoyl-CoA; PG(16:0/16:0); Phosphate; Pyrophosphate; Water

Description
Cardiolipin (CL) is an important component of the inner mitochondrial membrane where it constitutes about 20% of the total lipid composition. It is essential for the optimal function of numerous enzymes that are involved in mitochondrial energy metabolism (Wikipedia). Cardiolipin biosynthesis occurs mainly in the mitochondria, but there also exists an alternative synthesis route for CDP-diacylglycerol that takes place in the endoplasmic reticulum. This second route may supplement this pathway. All membrane-localized enzymes are coloured dark green in the image. First, dihydroxyacetone phosphate (or glycerone phosphate) from glycolysis is used by the cytosolic enzyme glycerol-3-phosphate dehydrogenase [NAD(+)] to synthesize sn-glycerol 3-phosphate. Second, the mitochondrial outer membrane enzyme glycerol-3-phosphate acyltransferase esterifies an acyl-group to the sn-1 position of sn-glycerol 3-phosphate to form 1-acyl-sn-glycerol 3-phosphate (lysophosphatidic acid or LPA). Third, the enzyme 1-acyl-sn-glycerol-3-phosphate acyltransferase converts LPA into phosphatidic acid (PA or 1,2-diacyl-sn-glycerol 3-phosphate) by esterifying an acyl-group to the sn-2 position of the glycerol backbone. PA is then transferred to the inner mitochondrial membrane to continue cardiolipin synthesis. Fourth, magnesium-dependent phosphatidate cytidylyltransferase catalyzes the conversion of PA into CDP-diacylglycerol. Fifth, CDP-diacylglycerol--glycerol-3-phosphate 3-phosphatidyltransferase synthesizes phosphatidylglycerophosphate (PGP). Sixth, phosphatidylglycerophosphatase and protein-tyrosine phosphatase dephosphorylates PGP to form phosphatidylglycerol (PG). Last, cardiolipin synthase catalyzes the synthesis of cardiolipin by transferring a phosphatidyl group from a second CDP-diacylglycerol to PG. It requires a divalent metal cation cofactor.